# Cardiolipin Biosynthesis CL(18:0/20:4(5Z,8Z,11Z,14Z)/20:4(5Z,8Z,11Z,14Z)/18:1(9Z)) (SMP0028266, PW029143)

Organism: Homo sapiens
Category: Metabolite Pathway / Metabolic

## Summary
Cardiolipin (CL) is an important component of the inner mitochondrial membrane where it constitutes about 20% of the total lipid composition. It is essential for the optimal function of numerous enzymes that are involved in mitochondrial energy metabolism. (Wikipedia) Cardiolipin biosynthesis occurs mainly in the mitochondria, but there also exists an alternative synthesis route for CDP-diacylglycerol that takes place in the endoplasmic reticulum. This second route may supplement this pathway. All membrane-localized enzymes are coloured dark green in the image. First, dihydroxyacetone phosphate (or glycerone phosphate) from glycolysis is used by the cytosolic enzyme glycerol-3-phosphate dehydrogenase [NAD(+)] to synthesize sn-glycerol 3-phosphate. Second, the mitochondrial outer membrane enzyme glycerol-3-phosphate acyltransferase esterifies an acyl-group to the sn-1 position of sn-glycerol 3-phosphate to form 1-acyl-sn-glycerol 3-phosphate (lysophosphatidic acid or LPA). Third, the enzyme 1-acyl-sn-glycerol-3-phosphate acyltransferase converts LPA into phosphatidic acid (PA or 1,2-diacyl-sn-glycerol 3-phosphate) by esterifying an acyl-group to the sn-2 position of the glycerol backbone. PA is then transferred to the inner mitochondrial membrane to continue cardiolipin synthesis. Fourth, magnesium-dependent phosphatidate cytidylyltransferase catalyzes the conversion of PA into CDP-diacylglycerol. Fifth, CDP-diacylglycerol--glycerol-3-phosphate 3-phosphatidyltransferase synthesizes phosphatidylglycerophosphate (PGP). Sixth, phosphatidylglycerophosphatase and protein-tyrosine phosphatase dephosphorylates PGP to form phosphatidylglycerol (PG). Last, cardiolipin synthase catalyzes the synthesis of cardiolipin by transferring a phosphatidyl group from a second CDP-diacylglycerol to PG. It requires a divalent metal cation cofactor.

## Proteins
Phosphatidate cytidylyltransferase 2 (CDS2, O95674); Cardiolipin synthase (CRLS1, Q9UJA2); CDP-diacylglycerol--glycerol-3-phosphate 3-phosphatidyltransferase, mitochondrial (PGS1, Q32NB8); Glycerol-3-phosphate acyltransferase 1, mitochondrial (GPAM, Q9HCL2); Glycerol-3-phosphate dehydrogenase [NAD(+)], cytoplasmic (GPD1, P21695); Phosphatidylglycerophosphatase and protein-tyrosine phosphatase 1 (PTPMT1, Q8WUK0); 1-acyl-sn-glycerol-3-phosphate acyltransferase epsilon (AGPAT5, Q9NUQ2)

## Metabolites
Arachidonyl-CoA; CDP-DG(18:0/20:4(5Z,8Z,11Z,14Z)); CDP-DG(20:4(5Z,8Z,11Z,14Z)/18:1(9Z)); CL(18:0/20:4(5Z,8Z,11Z,14Z)/20:4(5Z,8Z,11Z,14Z)/18:1(9Z)); Coenzyme A; Cytidine monophosphate; Cytidine triphosphate; Dihydroxyacetone phosphate; Glycerol 3-phosphate; Hydrogen Ion; LPA(18:0/0:0); NAD; NADH; PA(18:0/20:4(5Z,8Z,11Z,14Z)); PG(18:0/20:4(5Z,8Z,11Z,14Z)); PGP(18:0/20:4(5Z,8Z,11Z,14Z)); Phosphate; Pyrophosphate; Stearoyl-CoA; Water

## Reactions and transport
1. NADH + Dihydroxyacetone phosphate + Hydrogen Ion => NAD + Glycerol 3-phosphate; catalysed by Glycerol-3-phosphate dehydrogenase [NAD(+)], cytoplasmic (GPD1)
2. Stearoyl-CoA + Glycerol 3-phosphate => Coenzyme A + LPA(18:0/0:0); catalysed by Glycerol-3-phosphate acyltransferase 1, mitochondrial (GPAM)
3. LPA(18:0/0:0) + Arachidonyl-CoA => Coenzyme A + PA(18:0/20:4(5Z,8Z,11Z,14Z)); catalysed by 1-acyl-sn-glycerol-3-phosphate acyltransferase epsilon (AGPAT5)
4. Cytidine triphosphate + PA(18:0/20:4(5Z,8Z,11Z,14Z)) => CDP-DG(18:0/20:4(5Z,8Z,11Z,14Z)) + Pyrophosphate; catalysed by Phosphatidate cytidylyltransferase 2 (CDS2); EC 2.7.7.41
5. CDP-DG(18:0/20:4(5Z,8Z,11Z,14Z)) + Glycerol 3-phosphate => PGP(18:0/20:4(5Z,8Z,11Z,14Z)) + Cytidine monophosphate; catalysed by CDP-diacylglycerol--glycerol-3-phosphate 3-phosphatidyltransferase, mitochondrial (PGS1); EC 2.7.8.5
6. PGP(18:0/20:4(5Z,8Z,11Z,14Z)) + Water => PG(18:0/20:4(5Z,8Z,11Z,14Z)) + Phosphate; catalysed by Phosphatidylglycerophosphatase and protein-tyrosine phosphatase 1 (PTPMT1)
7. CDP-DG(20:4(5Z,8Z,11Z,14Z)/18:1(9Z)) + PG(18:0/20:4(5Z,8Z,11Z,14Z)) => Cytidine monophosphate + CL(18:0/20:4(5Z,8Z,11Z,14Z)/20:4(5Z,8Z,11Z,14Z)/18:1(9Z)); catalysed by Cardiolipin synthase (CRLS1)

## Linked pathways
Glycolysis via Dihydroxyacetone phosphate

## References
PMID 16678169, PMID 21173190, PMID 22409430, PMID 18238778, PMID 16460752, PMID 24549054, PMID 7772607, PMID 14702039, PMID 17974005